Phenylalanine, tyrosine and tryptophan biosynthesis in Carnobacterium maltaromaticum
Subsystem of Carnobacterium_maltaromaticum_A35_bc79_testmultiplegenomes (TheMEMOLab/SalmonMicrobialGenomeAtlas_SMGA), a genome-scale metabolic model of Carnobacterium maltaromaticum. It holds 21 reactions and 27 genes.
The model file names no subsystems; reactions are grouped by the subsystem or pathway that their identifiers have in BiGG, VMH, KEGG or MetaCyc, so a group may be only a fragment of its pathway.

- H2O + Phosphoenolpyruvate + D-Erythrose 4-phosphate => Phosphate + 2-Dehydro-3-deoxy-D-arabino-heptonate 7-phosphate in the cytosol. Phosphoenolpyruvate D erythrose 4 phosphate C 1 carboxyvinyltransferase phosphate hydrolysing 2 carboxy 2 oxoethyl forming (EC 2.5.1.54, 4.1.2.15), encoded by Carnobacterium_maltaromaticum_A35_bc79__testmultiplegenomes.RAST.CDS.290 or Carnobacterium_maltaromaticum_A35_bc79__testmultiplegenomes.RAST.CDS.291.
- 2-Dehydro-3-deoxy-D-arabino-heptonate 7-phosphate => Phosphate + 3-Dehydroquinate in the cytosol. 2 Dehydro 3 deoxy D arabino heptonate 7 phosphate phosphate lyase cyclyzing (EC 4.2.3.4), encoded by Carnobacterium_maltaromaticum_A35_bc79__testmultiplegenomes.RAST.CDS.292 or Carnobacterium_maltaromaticum_A35_bc79__testmultiplegenomes.RAST.CDS.293.
- NAD+ + quint <=> H+ + NADH + 3-Dehydroquinate in the cytosol. L quinate NAD plus 3 oxidoreductase (EC 1.1.1.24, 1.1.1.282), encoded by Carnobacterium_maltaromaticum_A35_bc79__testmultiplegenomes.RAST.CDS.3342 or Carnobacterium_maltaromaticum_A35_bc79__testmultiplegenomes.RAST.CDS.288 or Carnobacterium_maltaromaticum_A35_bc79__testmultiplegenomes.RAST.CDS.289.
- 3-Dehydroquinate => H2O + 3-Dehydroshikimate in the cytosol. 3 Dehydroquinate hydro lyase (EC 4.2.1.10), encoded by Carnobacterium_maltaromaticum_A35_bc79__testmultiplegenomes.RAST.CDS.3340.
- NADP+ + Shikimate <=> H+ + NADPH + 3-Dehydroshikimate in the cytosol. Shikimate NADP plus 3 oxidoreductase (EC 1.1.1.25, 1.1.1.282), encoded by Carnobacterium_maltaromaticum_A35_bc79__testmultiplegenomes.RAST.CDS.3342 or Carnobacterium_maltaromaticum_A35_bc79__testmultiplegenomes.RAST.CDS.289 or Carnobacterium_maltaromaticum_A35_bc79__testmultiplegenomes.RAST.CDS.288.
- NAD+ + Shikimate <=> H+ + NADH + 3-Dehydroshikimate in the cytosol. shikimate NAD plus 3 oxidoreductase (EC 1.1.1.-, 1.1.1.282), encoded by Carnobacterium_maltaromaticum_A35_bc79__testmultiplegenomes.RAST.CDS.288 or Carnobacterium_maltaromaticum_A35_bc79__testmultiplegenomes.RAST.CDS.289 or Carnobacterium_maltaromaticum_A35_bc79__testmultiplegenomes.RAST.CDS.3342.
- NADP+ + quint <=> H+ + NADPH + 3-Dehydroquinate in the cytosol. L quinate NADP plus 3 oxidoreductase (EC 1.1.1.282), encoded by Carnobacterium_maltaromaticum_A35_bc79__testmultiplegenomes.RAST.CDS.289 or Carnobacterium_maltaromaticum_A35_bc79__testmultiplegenomes.RAST.CDS.288 or Carnobacterium_maltaromaticum_A35_bc79__testmultiplegenomes.RAST.CDS.3342.
- ATP + Shikimate => ADP + H+ + Shikimate 5-phosphate in the cytosol. ATP shikimate 3 phosphotransferase (EC 2.7.1.71), encoded by Carnobacterium_maltaromaticum_A35_bc79__testmultiplegenomes.RAST.CDS.298.
- Phosphoenolpyruvate + Shikimate 5-phosphate <=> Phosphate + 5-O-(1-Carboxyvinyl)-3-phosphoshikimate in the cytosol. Phosphoenolpyruvate 3 phosphoshikimate 5 O 1 carboxyvinyl transferase (EC 2.5.1.19), encoded by Carnobacterium_maltaromaticum_A35_bc79__testmultiplegenomes.RAST.CDS.297 or Carnobacterium_maltaromaticum_A35_bc79__testmultiplegenomes.RAST.CDS.296.
- 5-O-(1-Carboxyvinyl)-3-phosphoshikimate => Phosphate + Chorismate in the cytosol. 5 O 1 Carboxyvinyl 3 phosphoshikimate phosphate lyase chorismate forming (EC 4.2.3.5), encoded by Carnobacterium_maltaromaticum_A35_bc79__testmultiplegenomes.RAST.CDS.294.
- Ammonium + Chorismate => H2O + H+ + Pyruvate + Anthranilate in the cytosol. chorismate pyruvate lyase amino accepting anthranilate forming (EC 4.1.3.27), encoded by Carnobacterium_maltaromaticum_A35_bc79__testmultiplegenomes.RAST.CDS.1993 and (Carnobacterium_maltaromaticum_A35_bc79__testmultiplegenomes.RAST.CDS.1994 or Carnobacterium_maltaromaticum_A35_bc79__testmultiplegenomes.RAST.CDS.1995).
- 5-Phospho-alpha-D-ribose 1-diphosphate + Anthranilate => H+ + Diphosphate + N-(5-Phospho-D-ribosyl)anthranilate in the cytosol. N 5 Phospho D ribosylanthranilate pyrophosphate phosphoribosyl transferase (EC 2.4.2.18), encoded by Carnobacterium_maltaromaticum_A35_bc79__testmultiplegenomes.RAST.CDS.1992.
- N-(5-Phospho-D-ribosyl)anthranilate <=> 1-(2-Carboxyphenylamino)-1-deoxy-D-ribulose 5-phosphate in the cytosol. N 5 Phospho beta D ribosylanthranilate ketol isomerase (EC 5.3.1.24), encoded by Carnobacterium_maltaromaticum_A35_bc79__testmultiplegenomes.RAST.CDS.1990.
- H+ + 1-(2-Carboxyphenylamino)-1-deoxy-D-ribulose 5-phosphate => H2O + CO2 + C'-(3-Indolyl)-glycerol 3-phosphate in the cytosol. 1 2 Carboxyphenylamino 1 deoxy D ribulose 5 phosphate carboxy lyasecyclizing (EC 4.1.1.48), encoded by Carnobacterium_maltaromaticum_A35_bc79__testmultiplegenomes.RAST.CDS.1991.
- C'-(3-Indolyl)-glycerol 3-phosphate <=> Indole + Glyceraldehyde 3-phosphate in the cytosol. 1S 2R 1 C indol 3 ylglycerol 3 phosphate D glyceraldehyde 3 phosphate lyase (EC 4.1.2.8, 4.2.1.20), encoded by (Carnobacterium_maltaromaticum_A35_bc79__testmultiplegenomes.RAST.CDS.1987 or Carnobacterium_maltaromaticum_A35_bc79__testmultiplegenomes.RAST.CDS.1986) and (Carnobacterium_maltaromaticum_A35_bc79__testmultiplegenomes.RAST.CDS.1988 or Carnobacterium_maltaromaticum_A35_bc79__testmultiplegenomes.RAST.CDS.1989).
- L-Serine + Indole => H2O + L-Tryptophan in the cytosol. L serine hydro lyase adding indole L tryptophan forming (EC 4.2.1.122, 4.2.1.20), encoded by (Carnobacterium_maltaromaticum_A35_bc79__testmultiplegenomes.RAST.CDS.1989 or Carnobacterium_maltaromaticum_A35_bc79__testmultiplegenomes.RAST.CDS.1988) and (Carnobacterium_maltaromaticum_A35_bc79__testmultiplegenomes.RAST.CDS.1986 or Carnobacterium_maltaromaticum_A35_bc79__testmultiplegenomes.RAST.CDS.1987).
- L-Glutamine + Chorismate => H+ + Pyruvate + L-Glutamate + Anthranilate in the cytosol. Chorismate pyruvate lyase amino accepting (EC 4.1.3.27), encoded by Carnobacterium_maltaromaticum_A35_bc79__testmultiplegenomes.RAST.CDS.1993 and (Carnobacterium_maltaromaticum_A35_bc79__testmultiplegenomes.RAST.CDS.1995 or Carnobacterium_maltaromaticum_A35_bc79__testmultiplegenomes.RAST.CDS.1994).
- Chorismate => Prephenate in the cytosol. Chorismate pyruvatemutase (EC 5.4.99.5), encoded by Carnobacterium_maltaromaticum_A35_bc79__testmultiplegenomes.RAST.CDS.321 or Carnobacterium_maltaromaticum_A35_bc79__testmultiplegenomes.RAST.CDS.299.
- H+ + Prephenate => H2O + CO2 + Phenylpyruvate in the cytosol. prephenate hydro lyase decarboxylating phenylpyruvate forming (EC 4.2.1.51, 4.2.1.91), encoded by Carnobacterium_maltaromaticum_A35_bc79__testmultiplegenomes.RAST.CDS.321 or Carnobacterium_maltaromaticum_A35_bc79__testmultiplegenomes.RAST.CDS.299.
- NAD+ + Prephenate => CO2 + NADH + 3-(4-Hydroxyphenyl)pyruvate in the cytosol. Prephenate NAD plus oxidoreductasedecarboxylating (EC 1.3.1.12), encoded by (Carnobacterium_maltaromaticum_A35_bc79__testmultiplegenomes.RAST.CDS.295 or Carnobacterium_maltaromaticum_A35_bc79__testmultiplegenomes.RAST.CDS.3631 or Carnobacterium_maltaromaticum_A35_bc79__testmultiplegenomes.RAST.CDS.3118) or (Carnobacterium_maltaromaticum_A35_bc79__testmultiplegenomes.RAST.CDS.297 or Carnobacterium_maltaromaticum_A35_bc79__testmultiplegenomes.RAST.CDS.296).
- NADP+ + Prephenate => CO2 + NADPH + 3-(4-Hydroxyphenyl)pyruvate in the cytosol. Prephenate NADP plus oxidoreductasedecarboxylating (EC 1.3.1.13), encoded by Carnobacterium_maltaromaticum_A35_bc79__testmultiplegenomes.RAST.CDS.3118 or Carnobacterium_maltaromaticum_A35_bc79__testmultiplegenomes.RAST.CDS.3631 or Carnobacterium_maltaromaticum_A35_bc79__testmultiplegenomes.RAST.CDS.295.